Pyrimidine synthesis in an organism or community that the file does not name
Subsystem of Clostridium_sp_L2_50_kbase_refined (hzauzqy/Exogenous-Nutrients), a genome-scale metabolic model of an organism or community that the file does not name. It holds 18 reactions and 11 genes.

reaction | equation | compartment | EC | gene rule | PMID
Carbamoyl-Phosphate Synthase (Glutamine-Hydrolysing) | 2 ATP + L-glutamine + H2O + Bicarbonate => 2 ADP + Carbamoyl phosphate + L-glutamate + 2 H+ + phosphate | cytosol | 6.3.5.5 | Clostridium_sp._L2-50.fna_assembly.RAST.CDS.1776 and Clostridium_sp._L2-50.fna_assembly.RAST.CDS.1777 | -
aspartate carbamoyltransferase | L-aspartate + Carbamoyl phosphate => N-Carbamoyl-L-aspartate + H+ + phosphate | cytosol | 2.1.3.2 | Clostridium_sp._L2-50.fna_assembly.RAST.CDS.2618 or Clostridium_sp._L2-50.fna_assembly.RAST.CDS.2617 | -
Dihydroorotase | (S)-dihydroorotate + H2O <=> N-Carbamoyl-L-aspartate + H+ | cytosol | 3.5.2.3 | Clostridium_sp._L2-50.fna_assembly.RAST.CDS.330 | -
CTP Synthase (Glutamine) | ATP + L-glutamine + H2O + UTP => ADP + CTP + L-glutamate + 2 H+ + phosphate | cytosol | 6.3.4.2 | Clostridium_sp._L2-50.fna_assembly.RAST.CDS.1712 | -
dihydoorotic acid dehydrogenase NAD | (S)-dihydroorotate + NAD+ <=> H+ + NADH + Orotate | cytosol | - | Clostridium_sp._L2-50.fna_assembly.RAST.CDS.2118 or Clostridium_sp._L2-50.fna_assembly.RAST.CDS.2117 | -
Orotidine-5-phosphate pyrophosphate phosphoribosyltransferase | Orotate + 5-Phospho-alpha-D-ribose 1-diphosphate => Orotidine 5-phosphate + Diphosphate | cytosol | - | Clostridium_sp._L2-50.fna_assembly.RAST.CDS.2123 | -
Orotidine-5-Phosphate Decarboxylase | H+ + Orotidine 5-phosphate => CO2 + UMP | cytosol | 4.1.1.23 | Clostridium_sp._L2-50.fna_assembly.RAST.CDS.2116 | -
cytidine kinase (dCTP:Cytidine) | Cytidine + dCTP => CMP + dCDP + H+ | cytosol | - | Clostridium_sp._L2-50.fna_assembly.RAST.CDS.1356 | -
cytidine kinase (dUTP:Cytidine) | Cytidine + dUTP => CMP + dUDP + H+ | cytosol | - | Clostridium_sp._L2-50.fna_assembly.RAST.CDS.1356 | -
cytidine kinase (dATP:Cytidine) | Cytidine + dATP => CMP + dADP + H+ | cytosol | - | Clostridium_sp._L2-50.fna_assembly.RAST.CDS.1356 | -
cytidine kinase (dGTP:Cytidine) | Cytidine + dGTP => CMP + dGDP + H+ | cytosol | - | Clostridium_sp._L2-50.fna_assembly.RAST.CDS.1356 | -
cytidine kinase (dTTP:Cytidine) | Cytidine + dTTP => CMP + dTDP + H+ | cytosol | - | Clostridium_sp._L2-50.fna_assembly.RAST.CDS.1356 | -
uridine kinase (UTP:Uridine) | Uridine + UTP => H+ + UDP + UMP | cytosol | - | Clostridium_sp._L2-50.fna_assembly.RAST.CDS.1356 | -
uridine kinase (dCTP:Uridine) | dCTP + Uridine => dCDP + H+ + UMP | cytosol | - | Clostridium_sp._L2-50.fna_assembly.RAST.CDS.1356 | -
uridine kinase (dUTP:Uridine) | dUTP + Uridine => dUDP + H+ + UMP | cytosol | - | Clostridium_sp._L2-50.fna_assembly.RAST.CDS.1356 | -
uridine kinase (dATP:Uridine) | dATP + Uridine => dADP + H+ + UMP | cytosol | - | Clostridium_sp._L2-50.fna_assembly.RAST.CDS.1356 | -
uridine kinase (dGTP:Uridine) | dGTP + Uridine => dGDP + H+ + UMP | cytosol | - | Clostridium_sp._L2-50.fna_assembly.RAST.CDS.1356 | -
uridine kinase (dTTP:Uridine) | dTTP + Uridine => dTDP + H+ + UMP | cytosol | - | Clostridium_sp._L2-50.fna_assembly.RAST.CDS.1356 | -

Genes: Clostridium_sp._L2-50.fna_assembly.RAST.CDS.2618, Clostridium_sp._L2-50.fna_assembly.RAST.CDS.2617, Clostridium_sp._L2-50.fna_assembly.RAST.CDS.1776, Clostridium_sp._L2-50.fna_assembly.RAST.CDS.1777, Clostridium_sp._L2-50.fna_assembly.RAST.CDS.1712, Clostridium_sp._L2-50.fna_assembly.RAST.CDS.2118, Clostridium_sp._L2-50.fna_assembly.RAST.CDS.2117, Clostridium_sp._L2-50.fna_assembly.RAST.CDS.330, Clostridium_sp._L2-50.fna_assembly.RAST.CDS.2116, Clostridium_sp._L2-50.fna_assembly.RAST.CDS.2123, Clostridium_sp._L2-50.fna_assembly.RAST.CDS.1356